Carbon metabolism - Mannheimia haemolytica USMARC_2286
KEGG pathway mhal01200
Organism: Mannheimia haemolytica USMARC_2286 (Prokaryotes > Bacteria > other Gammaproteobacteria > Mannheimia)
Projected from a reference pathway through KEGG orthologs, so not all of it need apply to this organism.
Class: Pathway map

Pentose phosphate pathway (Pentose phosphate cycle) (module M00004, complete in this genome)
Step 1: beta-D-Glucose 6-phosphate => D-Glucono-1,5-lactone 6-phosphate. beta-D-Glucose 6-phosphate + NADP+ <=> D-Glucono-1,5-lactone 6-phosphate + NADPH + H+ (R02736, EC 1.1.1.363, 1.1.1.49). Catalysed by glucose-6-phosphate 1-dehydrogenase: N220_11845. Alternatively: beta-D-Glucose 6-phosphate + NAD+ <=> D-Glucono-1,5-lactone 6-phosphate + NADH + H+ (R10907, EC 1.1.1.363). Catalysed by glucose-6-phosphate 1-dehydrogenase: N220_11845.
Step 2: D-Glucono-1,5-lactone 6-phosphate => 6-Phospho-D-gluconate. D-Glucono-1,5-lactone 6-phosphate + H2O <=> 6-Phospho-D-gluconate (R02035, EC 3.1.1.31). Catalysed by 6-phosphogluconolactonase: N220_11840.
Step 3: 6-Phospho-D-gluconate => D-Ribulose 5-phosphate. 6-Phospho-D-gluconate + NADP+ <=> D-Ribulose 5-phosphate + CO2 + NADPH + H+ (R01528, EC 1.1.1.44). Catalysed by 6-phosphogluconate dehydrogenase: N220_11825. Alternatively: 6-Phospho-D-gluconate + NAD+ <=> D-Ribulose 5-phosphate + CO2 + NADH + H+ (R10221, EC 1.1.1.343). Catalysed by 6-phosphogluconate dehydrogenase: N220_11825.
Step 4: D-Ribulose 5-phosphate <=> D-Xylulose 5-phosphate (R01529, EC 5.1.3.1). Catalysed by ribulose-phosphate 3-epimerase: N220_12220.
Step 5: From the product of step 3: D-Ribulose 5-phosphate <=> D-Ribose 5-phosphate. D-Ribose 5-phosphate <=> D-Ribulose 5-phosphate (R01056, EC 5.3.1.6). Catalysed by ribose 5-phosphate isomerase A: N220_02210.
Step 6: D-Ribose 5-phosphate + D-Xylulose 5-phosphate <=> Sedoheptulose 7-phosphate + D-Glyceraldehyde 3-phosphate. Sedoheptulose 7-phosphate + D-Glyceraldehyde 3-phosphate <=> D-Ribose 5-phosphate + D-Xylulose 5-phosphate (R01641, EC 2.2.1.1). Catalysed by transketolase: N220_04235.
Step 7: Sedoheptulose 7-phosphate + D-Glyceraldehyde 3-phosphate <=> D-Erythrose 4-phosphate + D-Fructose 6-phosphate (R08575, EC 2.2.1.2). Catalysed by transaldolase: N220_12795.
Step 8: D-Erythrose 4-phosphate + D-Xylulose 5-phosphate <=> D-Fructose 6-phosphate + D-Glyceraldehyde 3-phosphate. D-Fructose 6-phosphate + D-Glyceraldehyde 3-phosphate <=> D-Erythrose 4-phosphate + D-Xylulose 5-phosphate (R01067, EC 2.2.1.1). Catalysed by transketolase: N220_04235.
Step 9: D-Fructose 6-phosphate <=> alpha-D-Glucose 6-phosphate. alpha-D-Glucose 6-phosphate <=> D-Fructose 6-phosphate (R13199, EC 5.3.1.9). Catalysed by glucose-6-phosphate isomerase: N220_10270.
Step 10: alpha-D-Glucose 6-phosphate <=> beta-D-Glucose 6-phosphate (R02739, EC 5.3.1.9). Catalysed by glucose-6-phosphate isomerase: N220_10270.

Citrate cycle (TCA cycle, Krebs cycle) (module M00009, complete in this genome)
Step 1: Acetyl-CoA + Oxaloacetate <=> Citrate. Citrate + CoA <=> Acetyl-CoA + H2O + Oxaloacetate (R00351, EC 2.3.3.1). Catalysed by citrate synthase: gltA (N220_06735).
Step 2: Citrate => Isocitrate. Citrate <=> cis-Aconitate + H2O (R01325, EC 4.2.1.3). Catalysed by aconitate hydratase 2 / 2-methylisocitrate dehydratase: N220_06745. Then: Isocitrate <=> cis-Aconitate + H2O (R01900, EC 4.2.1.3). Catalysed by aconitate hydratase 2 / 2-methylisocitrate dehydratase: N220_06745. Alternatively: Citrate <=> Isocitrate (R01324, EC 4.2.1.3). Catalysed by aconitate hydratase 2 / 2-methylisocitrate dehydratase: N220_06745.
Step 3: Isocitrate => 2-Oxoglutarate. Isocitrate + NADP+ <=> Oxalosuccinate + NADPH + H+ (R01899, EC 1.1.1.42). Catalysed by isocitrate dehydrogenase: N220_06740. Then: Oxalosuccinate <=> 2-Oxoglutarate + CO2 (R00268, EC 1.1.1.42). Catalysed by isocitrate dehydrogenase: N220_06740. Alternatively: Isocitrate + NADP+ <=> 2-Oxoglutarate + CO2 + NADPH + H+ (R00267, EC 1.1.1.42). Catalysed by isocitrate dehydrogenase: N220_06740.
Step 4: 2-Oxoglutarate + Enzyme N6-(lipoyl)lysine => [Dihydrolipoyllysine-residue succinyltransferase] S-succinyldihydrolipoyllysine. 2-Oxoglutarate + Thiamin diphosphate <=> 3-Carboxy-1-hydroxypropyl-ThPP + CO2 (R00621, EC 1.2.4.2). Catalysed by 2-oxoglutarate dehydrogenase E1 component: N220_05755. Then: 3-Carboxy-1-hydroxypropyl-ThPP + Enzyme N6-(lipoyl)lysine <=> [Dihydrolipoyllysine-residue succinyltransferase] S-succinyldihydrolipoyllysine + Thiamin diphosphate (R03316, EC 1.2.4.2). Catalysed by 2-oxoglutarate dehydrogenase E1 component: N220_05755. Alternatively: 2-Oxoglutarate + Enzyme N6-(lipoyl)lysine <=> [Dihydrolipoyllysine-residue succinyltransferase] S-succinyldihydrolipoyllysine + CO2 (R01700, EC 1.2.4.2). Catalysed by 2-oxoglutarate dehydrogenase E1 component: N220_05755.
Step 5: [Dihydrolipoyllysine-residue succinyltransferase] S-succinyldihydrolipoyllysine => Succinyl-CoA + Enzyme N6-(dihydrolipoyl)lysine. Succinyl-CoA + Enzyme N6-(dihydrolipoyl)lysine <=> CoA + [Dihydrolipoyllysine-residue succinyltransferase] S-succinyldihydrolipoyllysine (R02570, EC 2.3.1.61). Catalysed by 2-oxoglutarate dehydrogenase E2 component (dihydrolipoamide succinyltransferase): N220_05750.
Step 6: Enzyme N6-(dihydrolipoyl)lysine => Enzyme N6-(lipoyl)lysine. Enzyme N6-(dihydrolipoyl)lysine + NAD+ <=> Enzyme N6-(lipoyl)lysine + NADH + H+ (R07618, EC 1.8.1.4). Catalysed by dihydrolipoyl dehydrogenase: N220_08040.
Step 7: Succinyl-CoA <=> Succinate. ATP + Succinate + CoA <=> ADP + Orthophosphate + Succinyl-CoA (R00405, EC 6.2.1.5). Catalysed by succinyl-CoA synthetase alpha subunit: N220_05740; succinyl-CoA synthetase beta subunit: sucC (N220_05745).
Step 8: Succinate <=> Fumarate. Quinone + Succinate <=> Hydroquinone + Fumarate (R02164, EC 1.3.5.1). Catalysed by succinate dehydrogenase flavoprotein subunit: N220_13540; succinate dehydrogenase iron-sulfur subunit: N220_13535; succinate dehydrogenase subunit C: N220_13530; succinate dehydrogenase subunit D: N220_13525.
Step 9: Fumarate <=> (S)-Malate. (S)-Malate <=> Fumarate + H2O (R01082, EC 4.2.1.2). Catalysed by fumarate hydratase, class II: N220_13465.
Step 10: (S)-Malate <=> Oxaloacetate. (S)-Malate + NAD+ <=> Oxaloacetate + NADH + H+ (R00342, EC 1.1.1.37). Catalysed by malate dehydrogenase: N220_11205.

Glycolysis, core module involving three-carbon compounds (module M00002, complete in this genome)
Step 1: Glycerone phosphate <=> D-Glyceraldehyde 3-phosphate. D-Glyceraldehyde 3-phosphate <=> Glycerone phosphate (R01015, EC 5.3.1.1). Catalysed by triosephosphate isomerase (TIM): N220_12170.
Step 2: D-Glyceraldehyde 3-phosphate <=> 3-Phospho-D-glyceroyl phosphate. D-Glyceraldehyde 3-phosphate + Orthophosphate + NAD+ <=> 3-Phospho-D-glyceroyl phosphate + NADH + H+ (R01061, EC 1.2.1.12). Catalysed by glyceraldehyde 3-phosphate dehydrogenase (phosphorylating): N220_05860.
Step 3: 3-Phospho-D-glyceroyl phosphate <=> 3-Phospho-D-glycerate. ATP + 3-Phospho-D-glycerate <=> ADP + 3-Phospho-D-glyceroyl phosphate (R01512, EC 2.7.2.3). Catalysed by phosphoglycerate kinase: N220_10415.
Step 4: 3-Phospho-D-glycerate <=> 2-Phospho-D-glycerate. 2-Phospho-D-glycerate <=> 3-Phospho-D-glycerate (R01518, EC 5.4.2.11). Catalysed by 2,3-bisphosphoglycerate-dependent phosphoglycerate mutase: gpmA (N220_08780).
Step 5: 2-Phospho-D-glycerate <=> Phosphoenolpyruvate. 2-Phospho-D-glycerate <=> Phosphoenolpyruvate + H2O (R00658, EC 4.2.1.11). Catalysed by enolase 1/2/3: eno (N220_03915).
Step 6: Phosphoenolpyruvate => Pyruvate. ATP + Pyruvate <=> ADP + Phosphoenolpyruvate (R00200, EC 2.7.1.40). Catalysed by pyruvate kinase: N220_10585.

Serine biosynthesis, glycerate-3P => serine (module M00020, complete in this genome)
Step 1: 3-Phospho-D-glycerate => 3-Phosphonooxypyruvate. 3-Phospho-D-glycerate + NAD+ <=> 3-Phosphonooxypyruvate + NADH + H+ (R01513, EC 1.1.1.95). Catalysed by D-3-phosphoglycerate dehydrogenase / 2-oxoglutarate reductase: N220_02215.
Step 2: 3-Phosphonooxypyruvate => O-Phospho-L-serine. O-Phospho-L-serine + 2-Oxoglutarate <=> 3-Phosphonooxypyruvate + L-Glutamate (R04173, EC 2.6.1.52). Catalysed by phosphoserine aminotransferase: N220_07960.
Step 3: O-Phospho-L-serine => L-Serine. O-Phospho-L-serine + H2O <=> L-Serine + Orthophosphate (R00582, EC 3.1.3.3). Catalysed by phosphoserine phosphatase: N220_11225.

Cysteine biosynthesis, serine => cysteine (module M00021, complete in this genome)
Step 1: L-Serine => O-Acetyl-L-serine. L-Serine + Acetyl-CoA <=> O-Acetyl-L-serine + CoA (R00586, EC 2.3.1.30). Catalysed by serine O-acetyltransferase: N220_12035.
Step 2: O-Acetyl-L-serine + Hydrogen sulfide => L-Cysteine. O-Acetyl-L-serine + Hydrogen sulfide <=> L-Cysteine + Acetate (R00897, EC 2.5.1.47). Catalysed by cysteine synthase: N220_10030.

Phosphate acetyltransferase-acetate kinase pathway, acetyl-CoA => acetate (module M00579, complete in this genome)
Step 1: Acetyl-CoA <=> Acetyl phosphate. Acetyl-CoA + Orthophosphate <=> CoA + Acetyl phosphate (R00230, EC 2.3.1.8). Catalysed by phosphate acetyltransferase: N220_06875.
Step 2: Acetyl phosphate <=> Acetate. ATP + Acetate <=> ADP + Acetyl phosphate (R00315, EC 2.7.2.1). Catalysed by acetate kinase: N220_06870.

Reductive pentose phosphate cycle (Calvin cycle) (module M00165, partly present)
Step 1: CO2 + D-Ribulose 1,5-bisphosphate => 3-Phospho-D-glycerate. Reaction R00024. No gene is listed for this step.
Step 2: 3-Phospho-D-glycerate <=> 3-Phospho-D-glyceroyl phosphate. Reaction R01512 (N220_10415), as in step 3 of module M00002.
Step 3: 3-Phospho-D-glyceroyl phosphate <=> D-Glyceraldehyde 3-phosphate. Reaction R01061 (N220_05860), as in step 2 of module M00002.
Step 4: D-Glyceraldehyde 3-phosphate <=> Glycerone phosphate. Reaction R01015 (N220_12170), as in step 1 of module M00002.
Step 5: D-Glyceraldehyde 3-phosphate + Glycerone phosphate <=> D-Fructose 1,6-bisphosphate. D-Fructose 1,6-bisphosphate <=> Glycerone phosphate + D-Glyceraldehyde 3-phosphate (R01068, EC 4.1.2.13). Catalysed by fructose-bisphosphate aldolase, class II: N220_10410.
Step 6: D-Fructose 1,6-bisphosphate => D-Fructose 6-phosphate. D-Fructose 1,6-bisphosphate + H2O <=> D-Fructose 6-phosphate + Orthophosphate (R00762, EC 3.1.3.11). Catalysed by fructose-1,6-bisphosphatase II: N220_06930, N220_06935; fructose-1,6-bisphosphatase I: N220_01985.
Step 7: D-Fructose 6-phosphate + D-Glyceraldehyde 3-phosphate <=> D-Erythrose 4-phosphate + D-Xylulose 5-phosphate. Reaction R01067 (N220_04235), as in step 8 of module M00004.
Step 8: D-Erythrose 4-phosphate + Glycerone phosphate => Sedoheptulose 1,7-bisphosphate. Sedoheptulose 1,7-bisphosphate <=> Glycerone phosphate + D-Erythrose 4-phosphate (R01829, EC 4.1.2.13). Catalysed by fructose-bisphosphate aldolase, class II: N220_10410.
Step 9: From the product of step 7: D-Erythrose 4-phosphate + D-Fructose 6-phosphate <=> Sedoheptulose 7-phosphate + D-Glyceraldehyde 3-phosphate. Reaction R08575 (N220_12795), as in step 7 of module M00004.
Step 10: From the product of step 8: Sedoheptulose 1,7-bisphosphate => Sedoheptulose 7-phosphate. Reaction R01845. No gene is listed for this step.
Step 11: Sedoheptulose 7-phosphate + D-Glyceraldehyde 3-phosphate <=> D-Ribose 5-phosphate + D-Xylulose 5-phosphate. Reaction R01641 (N220_04235), as in step 6 of module M00004.
Step 12: D-Ribose 5-phosphate <=> D-Ribulose 5-phosphate. Reaction R01056 (N220_02210), as in step 5 of module M00004.
Step 13: From the product of step 11: D-Xylulose 5-phosphate <=> D-Ribulose 5-phosphate. Reaction R01529 (N220_12220), as in step 4 of module M00004.
Step 14: D-Ribulose 5-phosphate => D-Ribulose 1,5-bisphosphate. Reaction R01523. No gene is listed for this step.

Formaldehyde assimilation, serine pathway (module M00346, partly present)
Step 1: Glycine => L-Serine. 5,10-Methylenetetrahydrofolate + Glycine + H2O <=> Tetrahydrofolate + L-Serine (R00945, EC 2.1.2.1). Catalysed by glycine hydroxymethyltransferase: N220_11000.
Step 2: L-Serine => Hydroxypyruvate. Reaction R00588. No gene is listed for this step.
Step 3: Hydroxypyruvate => D-Glycerate. D-Glycerate + NAD+ <=> Hydroxypyruvate + NADH + H+ (R01388, EC 1.1.1.29). Catalysed by glycerate dehydrogenase: N220_11090.
Step 4: D-Glycerate => 2-Phospho-D-glycerate. Reaction R08572. No gene is listed for this step.
Step 5: 2-Phospho-D-glycerate <=> Phosphoenolpyruvate. Reaction R00658 (eno), as in step 5 of module M00002.
Step 6: Phosphoenolpyruvate => Oxaloacetate. Orthophosphate + Oxaloacetate <=> H2O + Phosphoenolpyruvate + CO2 (R00345, EC 4.1.1.31). Catalysed by phosphoenolpyruvate carboxylase: N220_08925.
Step 7: Oxaloacetate <=> (S)-Malate. Reaction R00342 (N220_11205), as in step 10 of module M00009.
Step 8: (S)-Malate => L-Malyl-CoA. Reaction R01256. No gene is listed for this step.
Step 9: L-Malyl-CoA <=> Glyoxylate. Reaction R00473. No gene is listed for this step.
Step 10: Glyoxylate => Glycine. Reaction R00588. No gene is listed for this step.

Semi-phosphorylative Entner-Doudoroff pathway, gluconate => glycerate-3P (module M00308, partly present)
Step 1: D-Gluconic acid => 2-Dehydro-3-deoxy-D-gluconate. Reaction R01538. No gene is listed for this step.
Step 2: 2-Dehydro-3-deoxy-D-gluconate => 2-Dehydro-3-deoxy-6-phospho-D-gluconate. ATP + 2-Dehydro-3-deoxy-D-gluconate <=> ADP + 2-Dehydro-3-deoxy-6-phospho-D-gluconate (R01541, EC 2.7.1.45). Catalysed by 2-dehydro-3-deoxygluconokinase: N220_13730.
Step 3: 2-Dehydro-3-deoxy-6-phospho-D-gluconate <=> D-Glyceraldehyde 3-phosphate + Pyruvate (R05605, EC 4.1.2.14). Catalysed by 2-dehydro-3-deoxyphosphogluconate aldolase / (4S)-4-hydroxy-2-oxoglutarate aldolase: N220_13735.
Step 4: D-Glyceraldehyde 3-phosphate <=> 3-Phospho-D-glyceroyl phosphate. Reaction R01061 (N220_05860), as in step 2 of module M00002.
Step 5: 3-Phospho-D-glyceroyl phosphate <=> 3-Phospho-D-glycerate. Reaction R01512 (N220_10415), as in step 3 of module M00002.

Further reactions
  Acetyl-CoA => Malonyl-CoA. ATP + Acetyl-CoA + HCO3- <=> ADP + Orthophosphate + Malonyl-CoA (R00742, EC 6.4.1.2). Catalysed by acetyl-CoA carboxylase, biotin carboxylase subunit: N220_01270; acetyl-CoA carboxylase carboxyl transferase subunit alpha: N220_13290; acetyl-CoA carboxylase carboxyl transferase subunit beta: N220_06655; acetyl-CoA carboxylase biotin carboxyl carrier protein: N220_01275.
  D-Fructose 6-phosphate => D-Fructose 1,6-bisphosphate. ATP + D-Fructose 6-phosphate <=> ADP + D-Fructose 1,6-bisphosphate (R00756, EC 2.7.1.11). Catalysed by 6-phosphofructokinase 1: N220_09580.
  Hydrogen peroxide => Oxygen. 2 Hydrogen peroxide <=> Oxygen + 2 H2O (R00009, EC 1.11.1.6). Catalysed by catalase: N220_12515.
  Glycine => Ammonia. Glycine + Tetrahydrofolate + NAD+ <=> 5,10-Methylenetetrahydrofolate + Ammonia + CO2 + NADH + H+ (R01221, EC 1.4.1.27). Catalysed by dihydrolipoyl dehydrogenase: N220_08040.
  10-Formyltetrahydrofolate => 5,10-Methenyltetrahydrofolate. 5,10-Methenyltetrahydrofolate + H2O <=> 10-Formyltetrahydrofolate + H+ (R01655, EC 3.5.4.9). Catalysed by methylenetetrahydrofolate dehydrogenase (NADP+) / methenyltetrahydrofolate cyclohydrolase: N220_09595.
  5,10-Methenyltetrahydrofolate => 5,10-Methylenetetrahydrofolate. 5,10-Methylenetetrahydrofolate + NADP+ <=> 5,10-Methenyltetrahydrofolate + NADPH (R01220, EC 1.5.1.5). Catalysed by methylenetetrahydrofolate dehydrogenase (NADP+) / methenyltetrahydrofolate cyclohydrolase: N220_09595.
  5,10-Methylenetetrahydrofolate => 5-Methyltetrahydrofolate. 5-Methyltetrahydrofolate + NAD+ <=> 5,10-Methylenetetrahydrofolate + NADH + H+ (R07168, EC 1.5.1.54). Catalysed by methylenetetrahydrofolate reductase (NADH): metF (N220_03325).
  3-Oxopropanoate => Acetyl-CoA. 3-Oxopropanoate + CoA + NAD+ <=> Acetyl-CoA + CO2 + NADH + H+ (R00705, EC 1.2.1.18, 1.2.1.27). Catalysed by malonate-semialdehyde dehydrogenase (acetylating) / methylmalonate-semialdehyde dehydrogenase: N220_01150.
  3-Oxopropanoate => Acetyl-CoA. 3-Oxopropanoate + CoA + NADP+ <=> Acetyl-CoA + CO2 + NADPH + H+ (R00706, EC 1.2.1.18). Catalysed by malonate-semialdehyde dehydrogenase (acetylating) / methylmalonate-semialdehyde dehydrogenase: N220_01150.
  Oxaloacetate => Phosphoenolpyruvate. ATP + Oxaloacetate <=> ADP + Phosphoenolpyruvate + CO2 (R00341, EC 4.1.1.49). Catalysed by phosphoenolpyruvate carboxykinase (ATP): N220_05285.
  Dihydrolipoylprotein => Lipoylprotein. Dihydrolipoylprotein + NAD+ <=> Lipoylprotein + NADH + H+ (R03815, EC 1.8.1.4). Catalysed by dihydrolipoyl dehydrogenase: N220_08040.
  D-Ribose 5-phosphate <=> 5-Phospho-alpha-D-ribose 1-diphosphate. ATP + D-Ribose 5-phosphate <=> AMP + 5-Phospho-alpha-D-ribose 1-diphosphate (R01049, EC 2.7.6.1). Catalysed by ribose-phosphate pyrophosphokinase: N220_08060.
  (Z)-But-2-ene-1,2,3-tricarboxylate <=> (2S,3R)-3-Hydroxybutane-1,2,3-tricarboxylate. (2S,3R)-3-Hydroxybutane-1,2,3-tricarboxylate <=> (Z)-But-2-ene-1,2,3-tricarboxylate + H2O (R04425, EC 4.2.1.99). Catalysed by aconitate hydratase 2 / 2-methylisocitrate dehydratase: N220_06745.
  Pyruvate => Acetyl-CoA. Pyruvate + CoA + NAD+ <=> Acetyl-CoA + CO2 + NADH + H+ (R00209, EC 1.2.1.104). Catalysed by pyruvate dehydrogenase E1 component: aceE (N220_08050); dihydrolipoyl dehydrogenase: N220_08040; pyruvate dehydrogenase E2 component (dihydrolipoyllysine-residue acetyltransferase): aceF (N220_08045).
  2-Oxoglutarate => Succinyl-CoA. 2-Oxoglutarate + CoA + NAD+ <=> Succinyl-CoA + CO2 + NADH + H+ (R08549, EC 1.2.1.105). Catalysed by 2-oxoglutarate dehydrogenase E1 component: N220_05755; dihydrolipoyl dehydrogenase: N220_08040; 2-oxoglutarate dehydrogenase E2 component (dihydrolipoamide succinyltransferase): N220_05750.
  alpha-D-Glucose 6-phosphate <=> beta-D-Fructose 6-phosphate (R02740, EC 5.3.1.9). Catalysed by glucose-6-phosphate isomerase: N220_10270.
  L-Serine => Ammonia + Pyruvate. L-Serine <=> Pyruvate + Ammonia (R00220, EC 4.3.1.17, 4.3.1.19). Catalysed by L-serine dehydratase: N220_04095; threonine dehydratase: N220_02200.
  Formate => CO2. Formate + NAD+ <=> H+ + CO2 + NADH (R00519, EC 1.17.1.9). Catalysed by formate dehydrogenase major subunit: N220_10360, N220_10365; formate dehydrogenase iron-sulfur subunit: N220_10370; formate dehydrogenase subunit gamma: N220_10375.
  D-Gluconic acid => 6-Phospho-D-gluconate. ATP + D-Gluconic acid <=> ADP + 6-Phospho-D-gluconate (R01737, EC 2.7.1.12). Catalysed by gluconokinase: idnK (N220_01115).
  Formaldehyde => Formate. S-Formylglutathione + H2O <=> Formate + Glutathione (R00527, EC 3.1.2.12). Catalysed by S-formylglutathione hydrolase: N220_12630.
  D-Glucono-1,5-lactone => D-Gluconic acid. D-Glucono-1,5-lactone + H2O <=> D-Gluconic acid (R01519, EC 3.1.1.17). Catalysed by gluconolactonase: N220_00070.

Modules complete in this genome
  Serine biosynthesis, glycerate-3P => serine (M00020)
  Cysteine biosynthesis, serine => cysteine (M00021)
  Citrate cycle, first carbon oxidation, oxaloacetate => 2-oxoglutarate (M00010)
  Citrate cycle, second carbon oxidation, 2-oxoglutarate => oxaloacetate (M00011)
  Glycolysis, core module involving three-carbon compounds (M00002)
  Pentose phosphate pathway (Pentose phosphate cycle) (M00004)
  PRPP biosynthesis, ribose-5P => PRPP (M00005)
  Pentose phosphate pathway, oxidative phase, glucose-6P => ribulose-5P (M00006)
  Pentose phosphate pathway, non-oxidative phase, fructose-6P => ribose-5P (M00007)
  Citrate cycle (TCA cycle, Krebs cycle) (M00009)
  Phosphate acetyltransferase-acetate kinase pathway, acetyl-CoA => acetate (M00579)
  CAM (Crassulacean acid metabolism), dark (M00168)
  Pyruvate oxidation, pyruvate => acetyl-CoA (M00307)
